AGORA2 Thalassobacillus massiliensis TM 1: Exchange/demand reaction
Organism: Thalassobacillus massiliensis TM 1
149 reactions and 116 genes.

- ATP + H2O -> ADP + H+ + phosphate in the cytosol. Demand for ATP, Cytosolic, no gene assigned.
- -> DNA replication in the cytosol. DNA replication, encoded by unknown gene and Thalassobacillus_massiliensis_TM_1.RAST.CDS.2015 and Thalassobacillus_massiliensis_TM_1.RAST.CDS.2076 and Thalassobacillus_massiliensis_TM_1.RAST.CDS.3607 and Thalassobacillus_massiliensis_TM_1.RAST.CDS.3187 and (Thalassobacillus_massiliensis_TM_1.RAST.CDS.478 or Thalassobacillus_massiliensis_TM_1.RAST.CDS.748) and Thalassobacillus_massiliensis_TM_1.RAST.CDS.2019 and Thalassobacillus_massiliensis_TM_1.RAST.CDS.3417 and Thalassobacillus_massiliensis_TM_1.RAST.CDS.3416 and Thalassobacillus_massiliensis_TM_1.RAST.CDS.3136 and unknown gene and Thalassobacillus_massiliensis_TM_1.RAST.CDS.3658 and (Thalassobacillus_massiliensis_TM_1.RAST.CDS.782 or Thalassobacillus_massiliensis_TM_1.RAST.CDS.4036) and Thalassobacillus_massiliensis_TM_1.RAST.CDS.2021 and Thalassobacillus_massiliensis_TM_1.RAST.CDS.3169 and Thalassobacillus_massiliensis_TM_1.RAST.CDS.3659 and (Thalassobacillus_massiliensis_TM_1.RAST.CDS.2836 or Thalassobacillus_massiliensis_TM_1.RAST.CDS.747) and Thalassobacillus_massiliensis_TM_1.RAST.CDS.3822 and Thalassobacillus_massiliensis_TM_1.RAST.CDS.1993 and Thalassobacillus_massiliensis_TM_1.RAST.CDS.3857 and Thalassobacillus_massiliensis_TM_1.RAST.CDS.81 and Thalassobacillus_massiliensis_TM_1.RAST.CDS.2014 and Thalassobacillus_massiliensis_TM_1.RAST.CDS.4012.
- -> Protein biosynthesis in the cytosol. Protein biosynthesis, encoded by Thalassobacillus_massiliensis_TM_1.RAST.CDS.4071 and (Thalassobacillus_massiliensis_TM_1.RAST.CDS.2414 or Thalassobacillus_massiliensis_TM_1.RAST.CDS.46) and Thalassobacillus_massiliensis_TM_1.RAST.CDS.3935 and Thalassobacillus_massiliensis_TM_1.RAST.CDS.49 and unknown gene and Thalassobacillus_massiliensis_TM_1.RAST.CDS.2028 and Thalassobacillus_massiliensis_TM_1.RAST.CDS.44 and Thalassobacillus_massiliensis_TM_1.RAST.CDS.10 and Thalassobacillus_massiliensis_TM_1.RAST.CDS.3223 and Thalassobacillus_massiliensis_TM_1.RAST.CDS.39 and (Thalassobacillus_massiliensis_TM_1.RAST.CDS.740 or Thalassobacillus_massiliensis_TM_1.RAST.CDS.2683 or Thalassobacillus_massiliensis_TM_1.RAST.CDS.2638 or Thalassobacillus_massiliensis_TM_1.RAST.CDS.1758) and Thalassobacillus_massiliensis_TM_1.RAST.CDS.45 and Thalassobacillus_massiliensis_TM_1.RAST.CDS.1994 and Thalassobacillus_massiliensis_TM_1.RAST.CDS.47 and Thalassobacillus_massiliensis_TM_1.RAST.CDS.29 and Thalassobacillus_massiliensis_TM_1.RAST.CDS.3998 and Thalassobacillus_massiliensis_TM_1.RAST.CDS.1992 and Thalassobacillus_massiliensis_TM_1.RAST.CDS.3856 and Thalassobacillus_massiliensis_TM_1.RAST.CDS.58 and Thalassobacillus_massiliensis_TM_1.RAST.CDS.88 and Thalassobacillus_massiliensis_TM_1.RAST.CDS.67 and Thalassobacillus_massiliensis_TM_1.RAST.CDS.38 and Thalassobacillus_massiliensis_TM_1.RAST.CDS.1987 and Thalassobacillus_massiliensis_TM_1.RAST.CDS.12 and Thalassobacillus_massiliensis_TM_1.RAST.CDS.34 and Thalassobacillus_massiliensis_TM_1.RAST.CDS.28 and Thalassobacillus_massiliensis_TM_1.RAST.CDS.3080 and Thalassobacillus_massiliensis_TM_1.RAST.CDS.32 and Thalassobacillus_massiliensis_TM_1.RAST.CDS.4007 and Thalassobacillus_massiliensis_TM_1.RAST.CDS.1589 and Thalassobacillus_massiliensis_TM_1.RAST.CDS.3570 and Thalassobacillus_massiliensis_TM_1.RAST.CDS.3826 and Thalassobacillus_massiliensis_TM_1.RAST.CDS.739 and Thalassobacillus_massiliensis_TM_1.RAST.CDS.60 and Thalassobacillus_massiliensis_TM_1.RAST.CDS.3116 and Thalassobacillus_massiliensis_TM_1.RAST.CDS.3952 and Thalassobacillus_massiliensis_TM_1.RAST.CDS.40 and Thalassobacillus_massiliensis_TM_1.RAST.CDS.2013 and Thalassobacillus_massiliensis_TM_1.RAST.CDS.37 and Thalassobacillus_massiliensis_TM_1.RAST.CDS.68 and Thalassobacillus_massiliensis_TM_1.RAST.CDS.33 and Thalassobacillus_massiliensis_TM_1.RAST.CDS.36 and Thalassobacillus_massiliensis_TM_1.RAST.CDS.22 and Thalassobacillus_massiliensis_TM_1.RAST.CDS.3904 and Thalassobacillus_massiliensis_TM_1.RAST.CDS.51 and Thalassobacillus_massiliensis_TM_1.RAST.CDS.3937 and Thalassobacillus_massiliensis_TM_1.RAST.CDS.3903 and Thalassobacillus_massiliensis_TM_1.RAST.CDS.3840 and Thalassobacillus_massiliensis_TM_1.RAST.CDS.48 and Thalassobacillus_massiliensis_TM_1.RAST.CDS.4008 and Thalassobacillus_massiliensis_TM_1.RAST.CDS.4072 and Thalassobacillus_massiliensis_TM_1.RAST.CDS.4010 and Thalassobacillus_massiliensis_TM_1.RAST.CDS.895 and Thalassobacillus_massiliensis_TM_1.RAST.CDS.3178 and Thalassobacillus_massiliensis_TM_1.RAST.CDS.3999 and Thalassobacillus_massiliensis_TM_1.RAST.CDS.741 and Thalassobacillus_massiliensis_TM_1.RAST.CDS.3137 and Thalassobacillus_massiliensis_TM_1.RAST.CDS.1610 and Thalassobacillus_massiliensis_TM_1.RAST.CDS.59 and Thalassobacillus_massiliensis_TM_1.RAST.CDS.23 and Thalassobacillus_massiliensis_TM_1.RAST.CDS.3173 and Thalassobacillus_massiliensis_TM_1.RAST.CDS.41 and Thalassobacillus_massiliensis_TM_1.RAST.CDS.62 and Thalassobacillus_massiliensis_TM_1.RAST.CDS.2314 and Thalassobacillus_massiliensis_TM_1.RAST.CDS.3793 and Thalassobacillus_massiliensis_TM_1.RAST.CDS.35 and Thalassobacillus_massiliensis_TM_1.RAST.CDS.3891 and Thalassobacillus_massiliensis_TM_1.RAST.CDS.128 and Thalassobacillus_massiliensis_TM_1.RAST.CDS.3144 and Thalassobacillus_massiliensis_TM_1.RAST.CDS.52 and Thalassobacillus_massiliensis_TM_1.RAST.CDS.3827 and Thalassobacillus_massiliensis_TM_1.RAST.CDS.3243 and (Thalassobacillus_massiliensis_TM_1.RAST.CDS.117 or Thalassobacillus_massiliensis_TM_1.RAST.CDS.310) and Thalassobacillus_massiliensis_TM_1.RAST.CDS.42 and Thalassobacillus_massiliensis_TM_1.RAST.CDS.43 and Thalassobacillus_massiliensis_TM_1.RAST.CDS.50 and Thalassobacillus_massiliensis_TM_1.RAST.CDS.20.
- -> RNA transcription in the cytosol. RNA transcription, encoded by Thalassobacillus_massiliensis_TM_1.RAST.CDS.26 and Thalassobacillus_massiliensis_TM_1.RAST.CDS.2012 and Thalassobacillus_massiliensis_TM_1.RAST.CDS.3177 and Thalassobacillus_massiliensis_TM_1.RAST.CDS.1983 and Thalassobacillus_massiliensis_TM_1.RAST.CDS.3167 and Thalassobacillus_massiliensis_TM_1.RAST.CDS.25 and Thalassobacillus_massiliensis_TM_1.RAST.CDS.3234 and Thalassobacillus_massiliensis_TM_1.RAST.CDS.3821 and Thalassobacillus_massiliensis_TM_1.RAST.CDS.3580 and Thalassobacillus_massiliensis_TM_1.RAST.CDS.61 and unknown genes and Thalassobacillus_massiliensis_TM_1.RAST.CDS.1982.
Boundary reactions, cytosol, leaves the system: 4-Hydroxy-benzyl alcohol; 5-deoxyribose; Biotin.
Boundary reactions, extracellular space, both ways: 1,2-Diacyl-sn-glycerol (dioctadecanoyl, n-C18:0); meso-2,6-Diaminoheptanedioate; 2-Dehydro-3-deoxy-D-gluconate; 2-Hydroxyphenylacetate; 4-hydroxybenzoate; Malonate; L-cysteate(1-); Acetate; Acetoacetate; N-acetyl-D-glucosamine; Adenosine; Adenosylcobalamin; L-alanine; L-alanyl-L-aspartate; L-alanyl-L-glutamine; L-alanyl-L-glutamate; L-alanylglycine; L-alanyl-L-histidine; L-alanyl-L-leucine; L-alanyl-L-threonine; Allantoin; L-arabinose; Arbutin; L-arginine; Arsenobetaine; L-asparagine; arsenite; arsenate; (R)-3-hydroxybutyrate; Biotin; Butyrate; butanesulfonate; benzoate; Benzamide; calcium(2+); Cob(I)alamin; Cob(II)alamin; Cadmium; L-cysteinylglycine; Choline; Chloride; Carbon dioxide; Co2+; chromate; cytosine; crotonobetaine; Cu2+; Cytidine; 2-deoxyadenosine; Deoxycytidine; Dextrin; Deoxyguanosine; Deoxyinosine; Deoxyuridine; Ethanolamine; ethanesulfonate; Fe2+; Fe3+; Ferrichrome; Formate; D-Fructose; Fumarate; galactitol; D-Glucosamine; gamma-butyrobetaine; D-glucose; L-glutamine; L-glutamate; Glycyl-L-asparagine; Glycyl-L-aspartate; glycine betaine; Glycerol; Glycerol 3-phosphate; Gly-Cys; Glycyl-L-glutamine; Glycyl-L-glutamate; Glycylleucine; Glycyl-L-methionine; Glycylphenylalanine; Glycylproline; Glycyl-L-tyrosine; proton; Water; hexanesulfonate; Hg2+; Hypoxanthine; L-isoleucine; Inosine; Isethionic acid; potassium; L-lactate; Lactose; L-leucine; Maltose; Maltohexaose; maltotriose; D-Mannose; D-Methionine; L-methionine; L-methionyl-L-alanine; L-methionine-R-sulfoxide; L-Methionine Sulfoxide; magnesium; Mn2+; D-Mannitol; 3-(n-Morpholino)Propanesulfonic Acid; methanesulfonate; Sodium; Ammonium; Nitrite; Nitrate; O2; octadecanoate (n-C18:0); Ornithine; oxalate(2-); Lead; Protoheme; hydrogenphosphate; (R)-Pantothenate; Phenylpropanoate; L-proline; Putrescine; Salicin; D-glucitol; L-serine; sulfate; Spermidine; Succinate; Sucrose; sulfoacetate; Taurine; Thiamin; Thymidine; Trehalose; L-tryptophan; uracil; Uridine; L-valine; Xanthine; Zinc.
Boundary reactions, cytosol, both ways: Produced biomass; Peptidoglycan polymer (n-1 subunits).

Genes: Thalassobacillus_massiliensis_TM_1.RAST.CDS.2015, Thalassobacillus_massiliensis_TM_1.RAST.CDS.2076, Thalassobacillus_massiliensis_TM_1.RAST.CDS.3607, Thalassobacillus_massiliensis_TM_1.RAST.CDS.3187, Thalassobacillus_massiliensis_TM_1.RAST.CDS.478, Thalassobacillus_massiliensis_TM_1.RAST.CDS.748, Thalassobacillus_massiliensis_TM_1.RAST.CDS.2019, Thalassobacillus_massiliensis_TM_1.RAST.CDS.3417, Thalassobacillus_massiliensis_TM_1.RAST.CDS.3416, Thalassobacillus_massiliensis_TM_1.RAST.CDS.3136, Thalassobacillus_massiliensis_TM_1.RAST.CDS.3658, Thalassobacillus_massiliensis_TM_1.RAST.CDS.782, Thalassobacillus_massiliensis_TM_1.RAST.CDS.4036, Thalassobacillus_massiliensis_TM_1.RAST.CDS.2021, Thalassobacillus_massiliensis_TM_1.RAST.CDS.3169, Thalassobacillus_massiliensis_TM_1.RAST.CDS.3659, Thalassobacillus_massiliensis_TM_1.RAST.CDS.2836, Thalassobacillus_massiliensis_TM_1.RAST.CDS.747, Thalassobacillus_massiliensis_TM_1.RAST.CDS.3822, Thalassobacillus_massiliensis_TM_1.RAST.CDS.1993, Thalassobacillus_massiliensis_TM_1.RAST.CDS.3857, Thalassobacillus_massiliensis_TM_1.RAST.CDS.81, Thalassobacillus_massiliensis_TM_1.RAST.CDS.2014, Thalassobacillus_massiliensis_TM_1.RAST.CDS.4012, Thalassobacillus_massiliensis_TM_1.RAST.CDS.4071, Thalassobacillus_massiliensis_TM_1.RAST.CDS.2414, Thalassobacillus_massiliensis_TM_1.RAST.CDS.46, Thalassobacillus_massiliensis_TM_1.RAST.CDS.3935, Thalassobacillus_massiliensis_TM_1.RAST.CDS.49, Thalassobacillus_massiliensis_TM_1.RAST.CDS.2028, Thalassobacillus_massiliensis_TM_1.RAST.CDS.44, Thalassobacillus_massiliensis_TM_1.RAST.CDS.10, Thalassobacillus_massiliensis_TM_1.RAST.CDS.3223, Thalassobacillus_massiliensis_TM_1.RAST.CDS.39, Thalassobacillus_massiliensis_TM_1.RAST.CDS.740, Thalassobacillus_massiliensis_TM_1.RAST.CDS.2683, Thalassobacillus_massiliensis_TM_1.RAST.CDS.2638, Thalassobacillus_massiliensis_TM_1.RAST.CDS.1758, Thalassobacillus_massiliensis_TM_1.RAST.CDS.45, Thalassobacillus_massiliensis_TM_1.RAST.CDS.1994, Thalassobacillus_massiliensis_TM_1.RAST.CDS.47, Thalassobacillus_massiliensis_TM_1.RAST.CDS.29, Thalassobacillus_massiliensis_TM_1.RAST.CDS.3998, Thalassobacillus_massiliensis_TM_1.RAST.CDS.1992, Thalassobacillus_massiliensis_TM_1.RAST.CDS.3856, Thalassobacillus_massiliensis_TM_1.RAST.CDS.58, Thalassobacillus_massiliensis_TM_1.RAST.CDS.88, Thalassobacillus_massiliensis_TM_1.RAST.CDS.67, Thalassobacillus_massiliensis_TM_1.RAST.CDS.38, Thalassobacillus_massiliensis_TM_1.RAST.CDS.1987, Thalassobacillus_massiliensis_TM_1.RAST.CDS.12, Thalassobacillus_massiliensis_TM_1.RAST.CDS.34, Thalassobacillus_massiliensis_TM_1.RAST.CDS.28, Thalassobacillus_massiliensis_TM_1.RAST.CDS.3080, Thalassobacillus_massiliensis_TM_1.RAST.CDS.32, Thalassobacillus_massiliensis_TM_1.RAST.CDS.4007, Thalassobacillus_massiliensis_TM_1.RAST.CDS.1589, Thalassobacillus_massiliensis_TM_1.RAST.CDS.3570, Thalassobacillus_massiliensis_TM_1.RAST.CDS.3826, Thalassobacillus_massiliensis_TM_1.RAST.CDS.739, Thalassobacillus_massiliensis_TM_1.RAST.CDS.60, Thalassobacillus_massiliensis_TM_1.RAST.CDS.3116, Thalassobacillus_massiliensis_TM_1.RAST.CDS.3952, Thalassobacillus_massiliensis_TM_1.RAST.CDS.40, Thalassobacillus_massiliensis_TM_1.RAST.CDS.2013, Thalassobacillus_massiliensis_TM_1.RAST.CDS.37, Thalassobacillus_massiliensis_TM_1.RAST.CDS.68, Thalassobacillus_massiliensis_TM_1.RAST.CDS.33, Thalassobacillus_massiliensis_TM_1.RAST.CDS.36, Thalassobacillus_massiliensis_TM_1.RAST.CDS.22, Thalassobacillus_massiliensis_TM_1.RAST.CDS.3904, Thalassobacillus_massiliensis_TM_1.RAST.CDS.51, Thalassobacillus_massiliensis_TM_1.RAST.CDS.3937, Thalassobacillus_massiliensis_TM_1.RAST.CDS.3903, Thalassobacillus_massiliensis_TM_1.RAST.CDS.3840, Thalassobacillus_massiliensis_TM_1.RAST.CDS.48, Thalassobacillus_massiliensis_TM_1.RAST.CDS.4008, Thalassobacillus_massiliensis_TM_1.RAST.CDS.4072, Thalassobacillus_massiliensis_TM_1.RAST.CDS.4010, Thalassobacillus_massiliensis_TM_1.RAST.CDS.895, Thalassobacillus_massiliensis_TM_1.RAST.CDS.3178, Thalassobacillus_massiliensis_TM_1.RAST.CDS.3999, Thalassobacillus_massiliensis_TM_1.RAST.CDS.741, Thalassobacillus_massiliensis_TM_1.RAST.CDS.3137, Thalassobacillus_massiliensis_TM_1.RAST.CDS.1610, Thalassobacillus_massiliensis_TM_1.RAST.CDS.59, Thalassobacillus_massiliensis_TM_1.RAST.CDS.23, Thalassobacillus_massiliensis_TM_1.RAST.CDS.3173, Thalassobacillus_massiliensis_TM_1.RAST.CDS.41, Thalassobacillus_massiliensis_TM_1.RAST.CDS.62, Thalassobacillus_massiliensis_TM_1.RAST.CDS.2314, Thalassobacillus_massiliensis_TM_1.RAST.CDS.3793, Thalassobacillus_massiliensis_TM_1.RAST.CDS.35, Thalassobacillus_massiliensis_TM_1.RAST.CDS.3891, Thalassobacillus_massiliensis_TM_1.RAST.CDS.128, Thalassobacillus_massiliensis_TM_1.RAST.CDS.3144, Thalassobacillus_massiliensis_TM_1.RAST.CDS.52, Thalassobacillus_massiliensis_TM_1.RAST.CDS.3827, Thalassobacillus_massiliensis_TM_1.RAST.CDS.3243, Thalassobacillus_massiliensis_TM_1.RAST.CDS.117, Thalassobacillus_massiliensis_TM_1.RAST.CDS.310, Thalassobacillus_massiliensis_TM_1.RAST.CDS.42, Thalassobacillus_massiliensis_TM_1.RAST.CDS.43, Thalassobacillus_massiliensis_TM_1.RAST.CDS.50, Thalassobacillus_massiliensis_TM_1.RAST.CDS.20, Thalassobacillus_massiliensis_TM_1.RAST.CDS.26, Thalassobacillus_massiliensis_TM_1.RAST.CDS.2012, Thalassobacillus_massiliensis_TM_1.RAST.CDS.3177, Thalassobacillus_massiliensis_TM_1.RAST.CDS.1983, Thalassobacillus_massiliensis_TM_1.RAST.CDS.3167, Thalassobacillus_massiliensis_TM_1.RAST.CDS.25, Thalassobacillus_massiliensis_TM_1.RAST.CDS.3234, Thalassobacillus_massiliensis_TM_1.RAST.CDS.3821, Thalassobacillus_massiliensis_TM_1.RAST.CDS.3580, Thalassobacillus_massiliensis_TM_1.RAST.CDS.61, Thalassobacillus_massiliensis_TM_1.RAST.CDS.1982